bin27.mdl (vicru93/Community-scale-metabolic-modelling-in-AD): Peptidoglycan biosynthesis
Organism: an organism or community that the file does not name
7 reactions and 10 genes.
The model file names no subsystems; reactions are grouped by the subsystem or pathway that their identifiers have in BiGG, VMH, KEGG or MetaCyc, so a group may be only a fragment of its pathway.

1. UDP-N-acetyl-D-glucosamine:N-acetyl-alpha-D-muramyl(oyl-L-Ala-gamma-D-Glu-L-Lys-D-Ala-D-Ala)-diphosphoundecaprenol 4-beta-N-acetylglucosaminlytransferase (rxn03933_c0), EC 2.4.1.227
   UDP-N-acetylglucosamine + MurAc(oyl-L-Ala-D-gamma-Glu-L-Lys-D-Ala-D-Ala)-diphospho- undecaprenol ⇌ UDP + Undecaprenyl-diphospho-N-acetylmuramoyl-(N-acetylglucosamine)-L-alanyl-gamma-D-glutamyl-L-lysyl-D-alanyl-D-alanine  (cytosol)
   Genes: bin27.fa_assembly.RAST.CDS.1082 and bin27.fa_assembly.RAST.CDS.1082_mRNA
   Rhea 23195; KEGG R05662; MetaNetX MNXR105036

2. Undecaprenyl-diphospho-N-acetylmuramoyl-(N-acetylglucosamine)-L-alanyl-gamma-D-glutamyl-L-lysyl-D-alanyl-D-alanine:ammonia ligase (ADP-forming) (rxn03407_c0), EC 6.3.5.-
   ATP + NH3 + Undecaprenyl-diphospho-N-acetylmuramoyl-(N-acetylglucosamine)-L-alanyl-gamma-D-glutamyl-L-lysyl-D-alanyl-D-alanine → ADP + Phosphate + H+ + Undecaprenyl-diphospho-N-acetylmuramoyl-(N-acetylglucosamine)-L-alanyl-D-isoglutaminyl-L-lysyl-D-alanyl-D-alanine  (cytosol)
   Genes: bin27.fa_assembly.RAST.CDS.2101 and bin27.fa_assembly.RAST.CDS.2049_mRNA and bin27.fa_assembly.RAST.CDS.2101_mRNA and bin27.fa_assembly.RAST.CDS.2049
   KEGG R05030; MetaNetX MNXR100253

3. UDP-N-acetylmuramoyl-L-alanyl-D-glutamyl-L-lysine:alanyl-D-alanine (rxn03141_c0), EC 6.3.2.10
   ATP + Ala-Ala + UDP-N-acetylmuramoyl-L-alanyl-gamma-D-glutamyl-L-lysine → ADP + Phosphate + H+ + UDPMurAc(oyl-L-Ala-D-gamma-Glu-L-Lys-D-Ala-D-Ala)  (cytosol)
   Genes: bin27.fa_assembly.RAST.CDS.290_mRNA and bin27.fa_assembly.RAST.CDS.290
   Rhea 16086; KEGG R04573

4. Undecaprenyl-diphosphate phosphohydrolase (rxn03901_c0), EC 3.6.1.27
   H2O + Bactoprenyl diphosphate → Phosphate + 2 H+ + Undecaprenylphosphate  (cytosol)
   Genes: bin27.fa_assembly.RAST.CDS.2465 and bin27.fa_assembly.RAST.CDS.2465_mRNA
   Rhea 28097, 28095; KEGG R05627; MetaNetX MNXR109723, MNXR134586

5. UDP-N-acetylmuramoyl-L-alanyl-gamma-D-glutamyl-meso-2,6-diaminopimeloyl-D-alanyl-D-alanine:undecaprenyl-phosphate phospho-N-acetylmuramoyl-pentapeptide-transferase (rxn03904_c0), EC 2.7.8.13
   Undecaprenylphosphate + UDP-N-acetylmuramoyl-L-alanyl-D-glutamyl-6-carboxy-L-lysyl-D-alanyl- D-alanine → UMP + Undecaprenyl-diphospho-N-acetylmuramoyl-L-alanyl-D-glutamyl-meso-2-6-diaminopimeloyl-D-alanyl-D-alanine  (cytosol)
   Rhea 28389, 28387; KEGG R05630; MetaNetX MNXR139385, MNXR142080

6. UDP-N-acetyl-D-glucosamine:undecaprenyl-diphospho-N-acetylmuramoyl-L-alanyl-gamma-D-glutamyl-meso-2,6-diaminopimeloyl-D-alanyl-D-alanine 4-beta-N-acetylglucosaminlytransferase (rxn03408_c0), EC 2.4.1.227
   UDP-N-acetylglucosamine + Undecaprenyl-diphospho-N-acetylmuramoyl-L-alanyl-D-glutamyl-meso-2-6-diaminopimeloyl-D-alanyl-D-alanine ⇌ UDP + Undecaprenyl-diphospho-N-acetylmuramoyl--N-acetylglucosamine-L-ala-D-glu-meso-2-6-diaminopimeloyl-D-ala-D-ala  (cytosol)
   Genes: bin27.fa_assembly.RAST.CDS.1082 and bin27.fa_assembly.RAST.CDS.1082_mRNA
   Rhea 31230; KEGG R05032; MetaNetX MNXR139325, MNXR105037

7. Undecaprenyl-diphospho-N-acetylmuramoyl-(N-acetylglucosamine)- (rxn03409_c0), EC 6.3.1.2
   ATP + NH3 + Undecaprenyl-diphospho-N-acetylmuramoyl--N-acetylglucosamine-L-ala-D-glu-meso-2-6-diaminopimeloyl-D-ala-D-ala → ADP + Phosphate + H+ + Undecaprenyl-diphospho-N-acetylmuramoyl-(N-acetylglucosamine)-L-alanyl-D-glutaminyl-meso-2,6-diaminopimeloyl-D-alanyl-D-alanine  (cytosol)
   Genes: bin27.fa_assembly.RAST.CDS.2101 and bin27.fa_assembly.RAST.CDS.2049_mRNA and bin27.fa_assembly.RAST.CDS.2101_mRNA and bin27.fa_assembly.RAST.CDS.2049
   MetaNetX MNXR100254